AGORA2 Coprococcus sp HPP0048: Aminosugar metabolism
Organism: Coprococcus sp HPP0048
13 reactions and 11 genes.

1. N-Acetylneuraminate lyase (ACNML), EC 4.1.3.3
   N-acetylneuraminate -> N-acetyl-D-mannosamine + Pyruvate  (cytosol)
   Genes: HMPREF1216_RS07895

2. N-Acetyl-D-Mannosamine Kinase (AMANK), EC 2.7.1.60
   N-acetyl-D-mannosamine + ATP -> N-acetyl-D-mannosamine 6-phosphate(2-) + ADP + H+  (cytosol)
   Genes: HMPREF1216_RS07890

3. N-acetylmannosamine 6-phosphate epimerase (AMANAPEr), EC 5.1.3.9
   N-acetyl-D-mannosamine 6-phosphate(2-) <-> N-acetyl-D-glucosamine 6-phosphate(2-)  (cytosol)
   Genes: HMPREF1216_RS07900

4. N-Acetylglucosamine-6-Phosphate Deacetylase (AGDC), EC 3.5.1.25
   N-acetyl-D-glucosamine 6-phosphate(2-) + H2O -> Acetate + D-Glucosamine 6-phosphate  (cytosol)
   Genes: HMPREF1216_RS07885

5. Glucosamine-6-Phosphate Deaminase (G6PDA), EC 3.5.99.6
   D-Glucosamine 6-phosphate + H2O -> D-Fructose 6-phosphate + Ammonium  (cytosol)
   Genes: HMPREF1216_RS11640

6. Glutamine-Fructose-6-Phosphate Transaminase (GF6PTA), EC 2.6.1.16
   D-Fructose 6-phosphate + L-glutamine -> D-Glucosamine 6-phosphate + L-glutamate  (cytosol)
   Genes: HMPREF1216_RS00425

7. Hexosaminidase (AHEXASE3), EC 3.2.1.52
   N,N-diacetylchitobiose + H2O <-> 2 N-acetyl-D-glucosamine  (cytosol)
   Genes: HMPREF1216_RS12680

8. UDP-N-Acetylglucosamine Diphosphorylase (UAGDP), EC 2.7.7.23
   N-Acetyl-D-glucosamine 1-phosphate + H+ + UTP -> Diphosphate + UDP-N-acetyl-alpha-D-glucosamine(2-)  (cytosol)
   Genes: unknown gene and HMPREF1216_RS05275

9. UDP-N-acetylglucosamine 2-epimerase (UAG2E), EC 5.1.3.14
   UDP-N-acetyl-alpha-D-glucosamine(2-) <-> UDP-N-acetyl-D-mannosamine  (cytosol)

10. beta-1,4-N-acetylmannosaminyltransferase (UACMAMAT), EC 2.4.1.187
   UDP-N-acetyl-D-mannosamine + Undecaprenyl diphospho N-acetyl-glucosamine <-> N-Acetyl-beta-D-mannosaminyl-1,4-N-acetyl-D- glucosaminyldiphosphoundecaprenol + H+ + UDP  (cytosol)

11. UDP-N-Acetylglucosamine 4-Epimerase (UAG4E), EC 5.1.3.7
   UDP-N-acetyl-alpha-D-glucosamine(2-) <-> UDP-N-acetyl-D-galactosamine(2-)  (cytosol)
   Genes: HMPREF1216_RS11165

12. UDP-N-acetylglucosamine 1-carboxyvinyltransferase (EC 2.5.1.7) (UAGCVT_r)
   Phosphoenolpyruvate + UDP-N-acetyl-alpha-D-glucosamine(2-) <-> phosphate + UDP-N-acetyl-3-O-(1-carboxyvinyl)-D-glucosamine  (cytosol)
   Genes: HMPREF1216_RS09510

13. UDPgalactopyranose mutase (UDPGALM), EC 5.4.99.9
   UDP-D-galactose(2-) -> UDP-D-galacto-1,4-furanose  (cytosol)
   Genes: HMPREF1216_RS10800